Path2Models BMID000000141468: Isoquinoline alkaloid biosynthesis
Organism: Caenorhabditis elegans
5 reactions and 9 genes.
The model assigns no subsystems; reactions are grouped by the KEGG pathway of their KEGG reaction, so a group may be only a fragment of its pathway. Arrows are two-way because the pipeline did not curate directions.

- 2-oxoglutarate + L-tyrosine zwitterion <=> 3-(4-hydroxyphenyl)pyruvate + L-glutamate in the intracellular. L-tyrosine:2-oxoglutarate aminotransferase (EC 2.6.1.1, 2.6.1.5, 2.6.1.57, 2.6.1.9), encoded by CELE_F42D1_2 or CELE_C14E2_2 or CELE_C14F11_1 or CELE_C44E4_3 or CELE_T01C8_5.
- H(+) + H2O + dioxygen + L-tyrosine zwitterion <=> H(+) + NH4(+) + 3-(4-hydroxyphenyl)pyruvate + hydrogen peroxide in the intracellular. L-Tyrosine:oxygen oxidoreductase (deaminating) (EC 1.4.3.2), encoded by CELE_C14E2_2 or CELE_C14F11_1 or CELE_C44E4_3 or CELE_F42D1_2 or CELE_T01C8_5.
- dioxygen + 2 L-tyrosine zwitterion <=> 2 L-dopa zwitterion in the intracellular. 1,2-Benzenediol:oxygen oxidoreductase (EC 1.10.3.1, 1.14.18.1), encoded by CELE_C34G6_2.
- H(+) + L-dopa zwitterion <=> CO(2) + dopamine in the intracellular. 3,4-Dihydroxy-L-phenylalanine carboxy-lyase (EC 4.1.1.25, 4.1.1.28), encoded by CELE_C05D2_3 or CELE_K01C8_3 or CELE_ZK829_2.
- H(+) + L-tyrosine zwitterion <=> CO(2) + tyramine in the intracellular. L-tyrosine carboxy-lyase (tyramine-forming) (EC 4.1.1.25, 4.1.1.28), encoded by CELE_C05D2_3 or CELE_K01C8_3 or CELE_ZK829_2.

Genes: CELE_F42D1_2, CELE_C14E2_2, CELE_C14F11_1, CELE_C44E4_3, CELE_T01C8_5, CELE_C05D2_3, CELE_K01C8_3, CELE_ZK829_2, CELE_C34G6_2